One subsystem of AGORA2 Bacillus cereus VD140, a genome-scale metabolic model of Bacillus cereus VD140, version 2.01: 17 reactions and 25 genes.

reaction | equation | compartment | EC | gene rule | PMID
4-amino-5-hydroxymethyl-2-methylpyrimidine synthetase | 5-amino-1-(5-phospho-D-ribosyl)imidazole + Water => 4-Amino-5-hydroxymethyl-2-methylpyrimidine + glycolaldehyde + 0.5 O2 + hydrogenphosphate | cytosol | - | IIY_RS26280 | -
hydroxymethylpyrimidine kinase (ATP) | 4-Amino-5-hydroxymethyl-2-methylpyrimidine + ATP => 4-Amino-2-methyl-5-phosphomethylpyrimidine + ADP + proton | cytosol | 2.7.1.49 | IIY_RS02185 | -
phosphomethylpyrimidine kinase | 4-Amino-2-methyl-5-phosphomethylpyrimidine + ATP => 2-Methyl-4-amino-5-hydroxymethylpyrimidine diphosphate + ADP | cytosol | 2.7.4.7 | 1053235.3.661_18.peg | -
thiamine-phosphate diphosphorylase | 2-Methyl-4-amino-5-hydroxymethylpyrimidine diphosphate + 4-Methyl-5-(2-phosphoethyl)-thiazole + proton => Diphosphate + Thiamin monophosphate | cytosol | 2.5.1.3 | IIY_RS00610 | -
thiamine-phosphate kinase | ATP + Thiamin monophosphate => ADP + Thiamine diphosphate | cytosol | 2.7.4.16 | - | -
Thiamin Pyrophosphatase | Water + Thiamine diphosphate => proton + hydrogenphosphate + Thiamin monophosphate | cytosol | 3.6.1.-, 3.6.1.15 | WP_000815929.1 | -
Thiamine-phosphate diphosphorylase | 2-Methyl-4-amino-5-hydroxymethylpyrimidine diphosphate + 4-Methyl-5-[2-(phosphonooxy)ethyl]-1,3-thiazole-2-carboxylate + 2 proton <=> Carbon dioxide + Diphosphate + Thiamin monophosphate | cytosol | - | 1053235.3.366_5.peg | -
4-amino-2-methyl-5-phosphomethylpyrimidine synthetase | 5-amino-1-(5-phospho-D-ribosyl)imidazole + Water + Nicotinamide adenine dinucleotide => 4-Amino-2-methyl-5-phosphomethylpyrimidine + 2 Formate + 3 proton + Nicotinamide adenine dinucleotide - reduced | cytosol | - | - | -
4-amino-2-methyl-5-phosphomethylpyrimidine synthetase | 5-amino-1-(5-phospho-D-ribosyl)imidazole + S-Adenosyl-L-methionine => 4-Amino-2-methyl-5-phosphomethylpyrimidine + carbon monoxide + 5-Deoxyadenosine + Formate + 2 proton + L-methionine | cytosol | - | 1053235.3.5518_16.peg | -
Glycine oxidase | Glycine + O2 => Hydrogen peroxide + Iminoglycine | cytosol | 1.4.3.19 | 1053235.3.657.peg | -
Thiazole synthase | 1-deoxy-D-xylulose 5-phosphate + Iminoglycine + Thiocarboxy-[ThiS protein] <=> 2-[(2R,5Z)-2-Carboxy-4-methylthiazol-5(2H)-ylidene]ethyl phosphate + 2 Water + proton + [ThiS protein] | cytosol | - | 1053235.3.659.peg | -
Glycine oxidase | Glycine + Water + O2 => glyoxylate + Hydrogen peroxide + Ammonium | cytosol | 1.4.3.19, 1.4.3.3 | IIY_RS02165 or WP_016117181.1 | -
tRNA uracil 4-sulfurtransferase | Adenylyl-[ThiS protein] + S-sulfanylcysteine-[IscS protein] + Nicotinamide adenine dinucleotide phosphate - reduced <=> AMP + HS-[IscS protein] + Nicotinamide adenine dinucleotide phosphate + Thiocarboxy-[ThiS protein] | cytosol | - | 1053235.3.4959_21.peg | -
thiazole phosphate synthesis | ATP + L-cysteine + 1-deoxy-D-xylulose 5-phosphate + L-tyrosine => 4-Hydroxy-benzyl alcohol + 4-Methyl-5-(2-phosphoethyl)-thiazole + L-alanine + AMP + Carbon dioxide + Water + proton + Diphosphate | cytosol | - | unknown gene and (IIY_RS22165 or IIY_RS22335 or WP_001020769.1 or WP_000973758.1) and IIY_RS02175 and IIY_RS02170 and IIY_RS02180 and unknown gene | -
Thiamin Pyrophosphokinase (Ec 2.7.6.2) | ATP + Thiamin => AMP + proton + Thiamine diphosphate | cytosol | 2.7.6.2 | IIY_RS19420 | -
thiaminase | Water + Thiamin => 4-Amino-5-hydroxymethyl-2-methylpyrimidine + 4-Methyl-5-(2-hydroxyethyl)-thiazole + proton | cytosol | 3.5.99.2 | IIY_RS12910 or (WP_001024210.1 or IIY_RS20410) | -
hydroxyethylthiazole kinase | 4-Methyl-5-(2-hydroxyethyl)-thiazole + ATP => 4-Methyl-5-(2-phosphoethyl)-thiazole + ADP + proton | cytosol | 2.7.1.50 | IIY_RS00605 or WP_016117102.1 | -

Subsystem: Thiamine metabolism